Gut microbiome atlas model msp_0389: Alanine, aspartate and glutamate metabolism
Organism: Faecalibacterium prausnitzii 4 (metagenomic species pangenome msp_0389)
13 reactions.
The model file names no subsystems; reactions are grouped by the subsystem or pathway that their identifiers have in BiGG, VMH, KEGG or MetaCyc, so a group may be only a fragment of its pathway.

- H2O + 2-Oxoglutaramate => NH3 + 2-Oxoglutarate in the cytosol. 2-Oxoglutaramate amidohydrolase (EC 3.5.1.3), no gene assigned.
- NADPH + 2-Oxoglutarate + L-Glutamine + H+ => NADP + 2 L-Glutamate in the cytosol. L-Glutamate:NADP+ oxidoreductase (transaminating) (EC 1.4.1.13), no gene assigned.
- ATP + NH3 + L-Glutamate => ADP + Phosphate + L-Glutamine + H+ in the cytosol. L-Glutamate:ammonia ligase (ADP-forming) (EC 6.3.1.2), no gene assigned.
- H2O + L-Glutamine => NH3 + L-Glutamate in the cytosol. L-Glutamine amidohydrolase (EC 3.5.1.2, 3.5.1.38, 6.3.5.5), no gene assigned.
- 2-Oxoglutarate + L-Aspartate <=> L-Glutamate + Oxaloacetate in the cytosol. L-Aspartate:2-oxoglutarate aminotransferase (EC 2.6.1.1), no gene assigned.
- 2-Oxoglutarate + GABA <=> L-Glutamate + 4-Oxobutanoate in the cytosol. 4-Aminobutanoate:2-oxoglutarate aminotransferase (EC 2.6.1.19), no gene assigned.
- H2O + ATP + L-Aspartate + L-Glutamine => PPi + AMP + L-Glutamate + L-Asparagine in the cytosol. L-aspartate:L-glutamine amido-ligase (AMP-forming) (EC 6.3.5.4), no gene assigned.
- L-Glutamine + D-fructose-6-phosphate => L-Glutamate + D-Glucosamine phosphate in the cytosol. L-Glutamine:D-fructose-6-phosphate aminotransferase (hexose (EC 2.6.1.16), no gene assigned.
- NADPH + NH3 + 2-Oxoglutarate + H+ => H2O + NADP + L-Glutamate in the cytosol. L-Glutamate:NADP+ oxidoreductase (deaminating) (EC 1.4.1.3, 1.4.1.4), no gene assigned.
- H2O + 2-Oxosuccinamate => NH3 + Oxaloacetate in the cytosol. 2-Oxosuccinamate amidohydrolase (EC 3.5.1.3), no gene assigned.
- ATP + NH3 + L-Aspartate => PPi + AMP + L-Asparagine in the cytosol. L-Aspartate:ammonia ligase (AMP-forming) (EC 6.3.1.1), no gene assigned.
- ATP + L-Aspartate + Citrulline <=> PPi + AMP + L-Argininosuccinate in the cytosol. L-Citrulline:L-aspartate ligase (AMP-forming) (EC 6.3.4.5), no gene assigned.
- L-Argininosuccinate => L-Arginine + Fumarate in the cytosol. N-(L-Argininosuccinate) arginie-lyase (EC 4.3.2.1), no gene assigned.